Pathway: Bacterial secretion system - Clostridium felsineum DSM 7320
KEGG pathway crw03070
Organism: Clostridium felsineum DSM 7320 (Prokaryotes > Bacteria > Clostridia > Clostridium)
Projected from a reference pathway through KEGG orthologs, so not all of it need apply to this organism.
Class: Environmental Information Processing > Membrane transport

[Genes]
  secDF (CROST_028900): Protein translocase subunit SecDF [K03072]
  secF (CROST_028890): Protein translocase subunit SecF [K03074]
  secE (CROST_040090): Protein translocase subunit SecE [K03073]
  secG (CROST_011820): putative protein-export membrane protein SecG [K03075]
  secY (CROST_039750): Protein translocase subunit SecY [K03076]
  CROST_028940: hypothetical protein [K03210]
  yidC (CROST_001950): Membrane protein insertase YidC [K03217]
  secA (CROST_037030): Protein translocase subunit SecA [K03070; EC 7.4.2.8]
  ftsY (CROST_023300): Signal recognition particle receptor FtsY [K03110]
  ffh (CROST_023320): Signal recognition particle protein [K03106; EC 3.6.5.4]
